Galactose metabolism in Cytophaga hutchinsonii (strain ATCC 33406 / NCIMB 9469)
Subsystem of Path2Models BMID000000140206, a genome-scale metabolic model of Cytophaga hutchinsonii (strain ATCC 33406 / NCIMB 9469). It holds 13 reactions and 13 genes.
The model assigns no subsystems; reactions are grouped by the KEGG pathway of their KEGG reaction, so a group may be only a fragment of its pathway. Arrows are two-way because the pipeline did not curate directions.

- alpha-D-glucose 6-phosphate(2-) <=> alpha-D-glucose 1-phosphate(2-) in the intracellular. alpha-D-Glucose 1-phosphate 1,6-phosphomutase (EC 5.4.2.10, 5.4.2.2, 5.4.2.5, 5.4.2.6, 5.4.2.8), encoded by CHU_0998 or MetaCyc_GJ83_999_MONOMER. KEGG R00959.
- alpha-D-galactose 1-phosphate(2-) + UDP-D-glucose(2-) <=> alpha-D-glucose 1-phosphate(2-) + UDP-alpha-D-galactose in the intracellular. UDP-glucose:alpha-D-galactose-1-phosphate uridylyltransferase (EC 2.7.7.12), no gene assigned. KEGG R00955.
- H(+) + diphosphate(3-) + UDP-D-glucose(2-) <=> H(+) + UTP (3-) + alpha-D-glucose 1-phosphate(2-) in the intracellular. UTP:alpha-D-glucose-1-phosphate uridylyltransferase (EC 2.7.7.9), encoded by MetaCyc_GJ83_3386_MONOMER. KEGG R00289.
- 2 H(+) + D-tagatose 1,6-bisphosphate + UDP <=> UTP (3-) + D-tagatofuranose 6-phosphate(2-) in the intracellular. UTP:D-Tagatose 6-phosphate 1-phosphotransferase (EC 2.7.1.11), encoded by CHU_1600 or CHU_2773. KEGG R03238.
- H(+) + D-tagatose 1,6-bisphosphate + ADP <=> ATP + D-tagatofuranose 6-phosphate(2-) in the intracellular. ATP:D-tagatose-6-phosphate 1-phosphotransferase (EC 2.7.1.11, 2.7.1.144, 2.7.1.145, 2.7.1.56), encoded by CHU_1600 or CHU_2773. KEGG R03236.
- 2 H(+) + D-tagatose 1,6-bisphosphate + CDP <=> CTP(3-) + D-tagatofuranose 6-phosphate(2-) in the intracellular. CTP:D-Tagatose 6-phosphate 1-phosphotransferase (EC 2.7.1.11), encoded by CHU_1600 or CHU_2773. KEGG R03237.
- 2 H(+) + D-tagatose 1,6-bisphosphate + IDP <=> ITP(3-) + D-tagatofuranose 6-phosphate(2-) in the intracellular. ITP:D-Tagatose 6-phosphate 1-phosphotransferase (EC 2.7.1.11), encoded by CHU_1600 or CHU_2773. KEGG R03239.
- UDP-D-glucose(2-) <=> UDP-alpha-D-galactose in the intracellular. UDP-glucose 4-epimerase (EC 5.1.3.2), encoded by CHU_2411 or MetaCyc_GJ83_840_MONOMER or MetaCyc_GJ83_2411_MONOMER or MetaCyc_GJ83_2413_MONOMER. KEGG R00291.
- UDP-alpha-D-galactose <=> UDP-alpha-D-galactofuranose in the intracellular. UDP-D-galactopyranose furanomutase (EC 5.4.99.9), encoded by MetaCyc_GJ83_866_MONOMER. KEGG R00505.
- H(+) + alpha-D-glucose 6-phosphate(2-) + ADP <=> ATP + alpha-D-glucose in the intracellular. ATP:alpha-D-glucose 6-phosphotransferase (EC 2.7.1.1, 2.7.1.2), encoded by CHU_1875. KEGG R01786.
- H2O + alpha-D-glucose 6-phosphate(2-) <=> phosphate + alpha-D-glucose in the intracellular. alpha-D-Glucose 6-phosphate phosphohydrolase (EC 3.1.3.9), encoded by CHU_1875. KEGG R01788.
- sucrose + H2O <=> beta-D-fructofuranose + D-glucopyranose in the intracellular. sucrose glucohydrolase (EC 3.2.1.10, 3.2.1.20, 3.2.1.26, 3.2.1.48), encoded by CHU_0803. KEGG R00801, R06087.
- H(+) + alpha-D-galactose 1-phosphate(2-) + ADP <=> ATP + D-galactopyranose in the intracellular. ATP:D-galactose 1-phosphotransferase (EC 2.7.1.6), encoded by CHU_0657. KEGG R01092.

Genes: CHU_0998, MetaCyc_GJ83_999_MONOMER, CHU_1875, CHU_1600, CHU_2773, CHU_0803, CHU_2411, MetaCyc_GJ83_840_MONOMER, MetaCyc_GJ83_2411_MONOMER, MetaCyc_GJ83_2413_MONOMER, CHU_0657, MetaCyc_GJ83_866_MONOMER, MetaCyc_GJ83_3386_MONOMER